One subsystem of Model Exported from COBRA Toolbox (hongzhonglu/yeast_GEM_multi_omics_analysis), a genome-scale metabolic model of Saccharomyces cerevisiae S288C: 22 reactions and 24 genes.

1. alanyl-tRNA synthetase
   ATP + L-alanine + tRNA(Ala) -> Ala-tRNA(Ala) + AMP + diphosphate  (cytoplasm)
   Genes: ALA1 [YOR335C]

2. arginyl-tRNA synthetase
   ATP + L-arginine + tRNA(Arg) -> AMP + Arg-tRNA(Arg) + diphosphate  (cytoplasm)
   Genes: YDR341C

3. Asparaginyl-tRNA synthetase
   ATP + L-asparagine + tRNA(Asn) -> AMP + Asn-tRNA(Asn) + diphosphate  (cytoplasm)
   Genes: DED81 [YHR019C]

4. Aspartyl-tRNA synthetase
   ATP + L-aspartate + tRNA(Asp) -> AMP + Asp-tRNA(Asp) + diphosphate  (cytoplasm)
   Genes: DPS1 [YLL018C]

5. cysteinyl-tRNA synthetase
   ATP + L-cysteine + tRNA(Cys) -> AMP + Cys-tRNA(Cys) + diphosphate  (cytoplasm)
   Genes: CRS1 [YNL247W]

6. glutaminyl-tRNA synthetase
   ATP + L-glutamine + tRNA(Gln) -> AMP + diphosphate + Gln-tRNA(Gln)  (cytoplasm)
   Genes: GLN4 [YOR168W]

7. glutamyl-tRNA synthetase
   ATP + L-glutamate + tRNA(Glu) -> AMP + diphosphate + Glu-tRNA(Glu)  (cytoplasm)
   Genes: GUS1 [YGL245W]

8. glycyl-tRNA synthetase
   ATP + L-glycine + tRNA(Gly) -> AMP + diphosphate + Gly-tRNA(Gly)  (cytoplasm)
   Genes: GRS1 [YBR121C] or GRS2 [YPR081C]

9. histidyl-tRNA synthetase
   ATP + L-histidine + tRNA(His) -> AMP + diphosphate + His-tRNA(His)  (cytoplasm)
   Genes: HTS1 [YPR033C]

10. isoleucyl-tRNA synthetase
   ATP + L-isoleucine + tRNA(Ile) -> AMP + diphosphate + Ile-tRNA(Ile)  (cytoplasm)
   Genes: ILS1 [YBL076C]

11. leucyl-tRNA synthetase
   ATP + L-leucine + tRNA(Leu) -> AMP + diphosphate + Leu-tRNA(Leu)  (cytoplasm)
   Genes: CDC60 [YPL160W]

12. lysyl-tRNA synthetase
   ATP + L-lysine + tRNA(Lys) -> AMP + diphosphate + Lys-tRNA(Lys)  (cytoplasm)
   Genes: KRS1 [YDR037W]

13. lysyl-tRNA synthetase
   ATP + L-lysine + tRNA(Lys) -> AMP + diphosphate + Lys-tRNA(Lys)  (cytoplasm)
   Genes: MSK1 [YNL073W]

14. methionyl-tRNA synthetase
   ATP + L-methionine + tRNA(Met) -> AMP + diphosphate + Met-tRNA(Met)  (cytoplasm)
   Genes: MES1 [YGR264C]

15. phenylalanyl-tRNA synthetase
   ATP + L-phenylalanine + tRNA(Phe) -> AMP + diphosphate + Phe-tRNA(Phe)  (cytoplasm)
   Genes: FRS2 [YFL022C] and FRS1 [YLR060W]

16. prolyl-tRNA synthetase
   ATP + L-proline + tRNA(Pro) -> AMP + diphosphate + Pro-tRNA(Pro)  (cytoplasm)
   Genes: YHR020W
   Note: model.S(601,719) curated (PR #222)

17. seryl-tRNA synthetase
   ATP + L-serine + tRNA(Ser) -> AMP + diphosphate + Ser-tRNA(Ser)  (cytoplasm)
   Genes: SES1 [YDR023W] or DIA4 [YHR011W]

18. threonyl-tRNA synthetase
   ATP + L-threonine + tRNA(Thr) -> AMP + diphosphate + Thr-tRNA(Thr)  (cytoplasm)
   Genes: THS1 [YIL078W]

19. tryptophanyl-tRNA synthetase
   ATP + L-tryptophan + tRNA(Trp) -> AMP + diphosphate + Trp-tRNA(Trp)  (cytoplasm)
   Genes: WRS1 [YOL097C]

20. tyrosyl-tRNA synthetase
   ATP + L-tyrosine + tRNA(Tyr) -> AMP + diphosphate + Tyr-tRNA(Tyr)  (cytoplasm)
   Genes: TYS1 [YGR185C]

21. valyl-tRNA synthetase
   ATP + L-valine + tRNA(Val) -> AMP + diphosphate + Val-tRNA(Val)  (cytoplasm)
   Genes: VAS1 [YGR094W]

22. valyl-tRNA synthetase
   ATP + L-valine + tRNA(Val) -> AMP + diphosphate + Val-tRNA(Val)  (cytoplasm)
   Genes: VAS1 [YGR094W]

Subsystem: tRNA metabolism